Cell Envelope Biosynthesis in Selenomonas ruminantium WCT3
Subsystem of EMBL GEMs Selenomonas ruminantium WCT3, a genome-scale metabolic model of Selenomonas ruminantium WCT3. It holds 111 reactions and 40 genes.
The model file names no subsystems; reactions are grouped by the subsystem or pathway that their identifiers have in BiGG, VMH, KEGG or MetaCyc, so a group may be only a fragment of its pathway.

reaction | equation | compartment | EC | gene rule | PMID
3-oxoacyl-[acyl-carrier-protein] reductase (n-C4:0) | Acetoacetyl-ACP + H+ + NADPH <=> (3R)-3-Hydroxyacyl-[acyl-carrier protein] + NADP+ | cytosol | 1.1.1.100 | WP_074515780.1 | -
3-hydroxyacyl-[acyl-carrier-protein] dehydratase (n-C4:0) | (3R)-3-Hydroxyacyl-[acyl-carrier protein] => But-2-enoyl-[acyl-carrier protein] + H2O | cytosol | 4.2.1.58 | WP_033171546.1 | -
Enoyl-[acyl-carrier-protein] reductase (NADH) (n-C4:0) | But-2-enoyl-[acyl-carrier protein] + H+ + NADH => Butyryl-ACP (n-C4:0ACP) + NAD+ | cytosol | 2.3.1.- | WP_074515782.1 | -
3-oxoacyl-[acyl-carrier-protein] synthase (n-C6:0) | Butyryl-ACP (n-C4:0ACP) + H+ + Malonyl-[acyl-carrier protein] => 3-Oxohexanoyl-[acyl-carrier protein] + Acyl carrier protein + CO2 | cytosol | 2.3.1.86 | WP_033170376.1 or WP_074515504.1 or WP_074515506.1 | -
3-oxoacyl-[acyl-carrier-protein] reductase (n-C6:0) | 3-Oxohexanoyl-[acyl-carrier protein] + H+ + NADPH <=> (R)-3-Hydroxyhexanoyl-[acyl-carrier protein] + NADP+ | cytosol | 2.3.1.86 | WP_074515780.1 | -
3-hydroxyacyl-[acyl-carrier-protein] dehydratase (n-C6:0) | (R)-3-Hydroxyhexanoyl-[acyl-carrier protein] => H2O + Trans-Hex-2-enoyl-[acyl-carrier protein] | cytosol | 4.2.1.59 | WP_033171546.1 | -
Enoyl-[acyl-carrier-protein] reductase (NADH) (n-C6:0) | H+ + NADH + Trans-Hex-2-enoyl-[acyl-carrier protein] => Hexanoyl-ACP (n-C6:0ACP) + NAD+ | cytosol | 2.3.1.- | WP_074515782.1 | -
3-oxoacyl-[acyl-carrier-protein] synthase (n-C8:0) | H+ + Hexanoyl-ACP (n-C6:0ACP) + Malonyl-[acyl-carrier protein] => 3-Oxooctanoyl-[acyl-carrier protein] + Acyl carrier protein + CO2 | cytosol | 2.3.1.86 | WP_033170376.1 or WP_074515504.1 or WP_074515506.1 | -
3-oxoacyl-[acyl-carrier-protein] reductase (n-C8:0) | 3-Oxooctanoyl-[acyl-carrier protein] + H+ + NADPH <=> (R)-3-Hydroxyoctanoyl-[acyl-carrier protein] + NADP+ | cytosol | 2.3.1.86 | WP_074515780.1 | -
3-hydroxyacyl-[acyl-carrier-protein] dehydratase (n-C8:0) | (R)-3-Hydroxyoctanoyl-[acyl-carrier protein] => H2O + Trans-Oct-2-enoyl-[acyl-carrier protein] | cytosol | 4.2.1.59 | WP_033171546.1 | -
Enoyl-[acyl-carrier-protein] reductase (NADH) (n-C8:0) | H+ + NADH + Trans-Oct-2-enoyl-[acyl-carrier protein] => NAD+ + Octanoyl-ACP (n-C8:0ACP) | cytosol | 2.3.1.- | WP_074515782.1 | -
3-oxoacyl-[acyl-carrier-protein] synthase (n-C10:0) | H+ + Malonyl-[acyl-carrier protein] + Octanoyl-ACP (n-C8:0ACP) => 3-Oxodecanoyl-[acyl-carrier protein] + Acyl carrier protein + CO2 | cytosol | 2.3.1.86 | WP_033170376.1 or WP_074515504.1 or WP_074515506.1 | -
3-oxoacyl-[acyl-carrier-protein] reductase (n-C10:0) | 3-Oxodecanoyl-[acyl-carrier protein] + H+ + NADPH <=> (R)-3-Hydroxydecanoyl-[acyl-carrier protein] + NADP+ | cytosol | 2.3.1.86 | WP_074515780.1 | -
3-hydroxyacyl-[acyl-carrier-protein] dehydratase (n-C10:0) | (R)-3-Hydroxydecanoyl-[acyl-carrier protein] => H2O + Trans-Dec-2-enoyl-[acyl-carrier protein] | cytosol | 4.2.1.59 | WP_033171546.1 | -
Enoyl-[acyl-carrier-protein] reductase (NADH) (n-C10:0) | H+ + NADH + Trans-Dec-2-enoyl-[acyl-carrier protein] => Decanoyl-ACP (n-C10:0ACP) + NAD+ | cytosol | 2.3.1.- | WP_074515782.1 | -
3-oxoacyl-[acyl-carrier-protein] synthase (n-C12:0) | Decanoyl-ACP (n-C10:0ACP) + H+ + Malonyl-[acyl-carrier protein] => 3-Oxododecanoyl-[acyl-carrier protein] + Acyl carrier protein + CO2 | cytosol | 2.3.1.86 | WP_033170376.1 or WP_074515504.1 or WP_074515506.1 | -
3-oxoacyl-[acyl-carrier-protein] reductase (n-C12:0) | 3-Oxododecanoyl-[acyl-carrier protein] + H+ + NADPH <=> (R)-3-Hydroxydodecanoyl-[acyl-carrier protein] + NADP+ | cytosol | 2.3.1.86 | WP_074515780.1 | -
3-hydroxyacyl-[acyl-carrier-protein] dehydratase (n-C12:0) | (R)-3-Hydroxydodecanoyl-[acyl-carrier protein] => H2O + Trans-Dodec-2-enoyl-[acyl-carrier protein] | cytosol | 4.2.1.59 | WP_033171546.1 | -
Enoyl-[acyl-carrier-protein] reductase (NADH) (n-C12:0) | H+ + NADH + Trans-Dodec-2-enoyl-[acyl-carrier protein] => Dodecanoyl-ACP (n-C12:0ACP) + NAD+ | cytosol | 2.3.1.- | WP_074515782.1 | -
3-oxoacyl-[acyl-carrier-protein] synthase (n-C14:0) | Dodecanoyl-ACP (n-C12:0ACP) + H+ + Malonyl-[acyl-carrier protein] => 3-Oxotetradecanoyl-[acyl-carrier protein] + Acyl carrier protein + CO2 | cytosol | 2.3.1.86 | WP_033170376.1 or WP_074515504.1 or WP_074515506.1 | -
3-oxoacyl-[acyl-carrier-protein] reductase (n-C14:0) | 3-Oxotetradecanoyl-[acyl-carrier protein] + H+ + NADPH <=> (R)-3-Hydroxytetradecanoyl-[acyl-carrier protein] + NADP+ | cytosol | 2.3.1.86 | WP_074515780.1 | -
3-hydroxyacyl-[acyl-carrier-protein] dehydratase (n-C14:0) | (R)-3-Hydroxytetradecanoyl-[acyl-carrier protein] => H2O + Trans-Tetradec-2-enoyl-[acyl-carrier protein] | cytosol | 4.2.1.59 | WP_033171546.1 | -
Enoyl-[acyl-carrier-protein] reductase (NADH) (n-C14:0) | H+ + NADH + Trans-Tetradec-2-enoyl-[acyl-carrier protein] => Myristoyl-ACP (n-C14:0ACP) + NAD+ | cytosol | 2.3.1.- | WP_074515782.1 | -
3-oxoacyl-[acyl-carrier-protein] synthase (n-C16:0) | H+ + Malonyl-[acyl-carrier protein] + Myristoyl-ACP (n-C14:0ACP) => 3-Oxohexadecanoyl-[acyl-carrier protein] + Acyl carrier protein + CO2 | cytosol | 2.3.1.86 | WP_033170376.1 or WP_074515504.1 or WP_074515506.1 | -
3-oxoacyl-[acyl-carrier-protein] reductase (n-C16:0) | 3-Oxohexadecanoyl-[acyl-carrier protein] + H+ + NADPH <=> R-3-hydroxypalmitoyl-[acyl-carrier protein] + NADP+ | cytosol | 2.3.1.86 | WP_074515780.1 | -
3-hydroxyacyl-[acyl-carrier-protein] dehydratase (n-C16:0) | R-3-hydroxypalmitoyl-[acyl-carrier protein] => H2O + Trans-Hexadec-2-enoyl-[acyl-carrier protein] | cytosol | 4.2.1.59 | WP_033171546.1 | -
Enoyl-[acyl-carrier-protein] reductase (NADH) (n-C16:0) | H+ + NADH + Trans-Hexadec-2-enoyl-[acyl-carrier protein] => NAD+ + Palmitoyl-ACP (n-C16:0ACP) | cytosol | 1.3.1.9 | WP_074515782.1 | -
3-oxoacyl-[acyl-carrier-protein] synthase (n-C18:0) | H+ + Malonyl-[acyl-carrier protein] + Palmitoyl-ACP (n-C16:0ACP) => 3-Oxooctadecanoyl-[acyl-carrier protein] + Acyl carrier protein + CO2 | cytosol | 2.3.1.41 | WP_033170376.1 or WP_074515504.1 or WP_074515506.1 | -
3-oxoacyl-[acyl-carrier-protein] reductase (n-C18:0) | 3-Oxooctadecanoyl-[acyl-carrier protein] + H+ + NADPH <=> (R)-3-Hydroxyoctadecanoyl-[acyl-carrier protein] + NADP+ | cytosol | 1.1.1.100 | WP_074515780.1 | -
3-hydroxyacyl-[acyl-carrier-protein] dehydratase (n-C18:0) | (R)-3-Hydroxyoctadecanoyl-[acyl-carrier protein] => H2O + Trans-octadec-2-enoyl-[acyl-carrier protein] | cytosol | 4.2.1.61 | WP_033171546.1 | -
Enoyl-[acyl-carrier-protein] reductase (NADH) (n-C18:0) | H+ + NADH + Trans-octadec-2-enoyl-[acyl-carrier protein] => NAD+ + Octadecanoyl-ACP (n-C18:0ACP) | cytosol | 1.3.1.9 | WP_074515782.1 | -
Acyl-[acyl-carrier-protein] synthetase (n-C14:0) | Acyl carrier protein + ATP + Tetradecanoate (n-C14:0) => AMP + Myristoyl-ACP (n-C14:0ACP) + Diphosphate | cytosol | 6.2.1.20 | - | -
Acyl-[acyl-carrier-protein] synthetase  (n-C14:1) | Acyl carrier protein + ATP + Tetradecenoate (n-C14:1) => AMP + Diphosphate + Cis-tetradec-7-enoyl-[acyl-carrier protein] (n-C14:1) | cytosol | 6.2.1.20 | - | -
3-oxoacyl-[acyl-carrier-protein] synthase (n-C16:1) | H+ + Malonyl-[acyl-carrier protein] + Cis-tetradec-7-enoyl-[acyl-carrier protein] (n-C14:1) => 3-oxo-cis-palm-9-eoyl-[acyl-carrier protein] + Acyl carrier protein + CO2 | cytosol | 2.3.1.41 | WP_033170376.1 or WP_074515504.1 or WP_074515506.1 | -
3-oxoacyl-[acyl-carrier-protein] reductase (n-C16:1) | 3-oxo-cis-palm-9-eoyl-[acyl-carrier protein] + H+ + NADPH => (R)-3-hydroxy-cis-palm-9-eoyl-[acyl-carrier protein] + NADP+ | cytosol | 1.1.1.100 | WP_074515780.1 | -
3-hydroxyacyl-[acyl-carrier-protein] dehydratase (n-C16:1) | (R)-3-hydroxy-cis-palm-9-eoyl-[acyl-carrier protein] => H2O + Trans-3-cis-9-palmitoleoyl-[acyl-carrier protein] | cytosol | 4.2.1.61 | WP_033171546.1 | -
Enoyl-[acyl-carrier-protein] reductase (NADH) (n-C16:1) | H+ + NADH + Trans-3-cis-9-palmitoleoyl-[acyl-carrier protein] => Cis-hexadec-9-enoyl-[acyl-carrier protein] (n-C16:1) + NAD+ | cytosol | 1.3.1.9 | WP_074515782.1 | -
3-oxoacyl-[acyl-carrier-protein] synthase (n-C18:1) | H+ + Cis-hexadec-9-enoyl-[acyl-carrier protein] (n-C16:1) + Malonyl-[acyl-carrier protein] => 3-oxo-cis-vacc-11-enoyl-[acyl-carrier protein] + Acyl carrier protein + CO2 | cytosol | 2.3.1.179 | WP_033170376.1 or WP_074515504.1 or WP_074515506.1 | -
3-oxoacyl-[acyl-carrier-protein] reductase (n-C18:1) | 3-oxo-cis-vacc-11-enoyl-[acyl-carrier protein] + H+ + NADPH => (R)-3-hydroxy-cis-vacc-11-enoyl-[acyl-carrier protein] + NADP+ | cytosol | 1.1.1.100 | WP_074515780.1 | -
3-hydroxyacyl-[acyl-carrier-protein] dehydratase (n-C18:1) | (R)-3-hydroxy-cis-vacc-11-enoyl-[acyl-carrier protein] => H2O + Trans-3-cis-11-vacceoyl-[acyl-carrier protein] | cytosol | 4.2.1.61 | WP_033171546.1 | -
Enoyl-[acyl-carrier-protein] reductase (NADH) (n-C18:1) | H+ + NADH + Trans-3-cis-11-vacceoyl-[acyl-carrier protein] => NAD+ + Cis-octadec-11-enoyl-[acyl-carrier protein] (n-C18:1) | cytosol | 1.3.1.9 | WP_074515782.1 | -
Acyl-[acyl-carrier-protein] synthetase  (n-C16:0) | Acyl carrier protein + ATP + Hexadecanoate (n-C16:0) => AMP + Palmitoyl-ACP (n-C16:0ACP) + Diphosphate | cytosol | 6.2.1.20 | - | -
Acyl-[acyl-carrier-protein] synthetase  (n-C16:1) | Acyl carrier protein + ATP + Hexadecenoate (n-C16:1) => AMP + Cis-hexadec-9-enoyl-[acyl-carrier protein] (n-C16:1) + Diphosphate | cytosol | - | - | -
Acyl-[acyl-carrier-protein] synthetase  (n-C12:0) | Acyl carrier protein + ATP + Dodecanoate (n-C12:0) => AMP + Dodecanoyl-ACP (n-C12:0ACP) + Diphosphate | cytosol | 6.2.1. | - | -
Acyl-[acyl-carrier-protein] synthetase  (n-C10:0) | Acyl carrier protein + ATP + Decanoate (n-C10:0) => AMP + Decanoyl-ACP (n-C10:0ACP) + Diphosphate | cytosol | 6.2.1.20 | - | -
Trans-2-decenoyl-ACP isomerase | Trans-Dec-2-enoyl-[acyl-carrier protein] <=> Cis-dec-3-enoyl-[acyl-carrier protein] (n-C10:1) | cytosol | - | WP_033171546.1 | -
3-oxoacyl-[acyl-carrier-protein] synthase (n-C12:1) | Cis-dec-3-enoyl-[acyl-carrier protein] (n-C10:1) + H+ + Malonyl-[acyl-carrier protein] => 3-oxo-cis-dodec-5-enoyl-[acyl-carrier protein] + Acyl carrier protein + CO2 | cytosol | 2.3.1.41 | WP_033170376.1 or WP_074515504.1 or WP_074515506.1 | -
3-oxoacyl-[acyl-carrier-protein] reductase (n-C12:1) | 3-oxo-cis-dodec-5-enoyl-[acyl-carrier protein] + H+ + NADPH => (R)-3-hydroxy-cis-dodec-5-enoyl-[acyl-carrier protein] + NADP+ | cytosol | 1.1.1.100 | WP_074515780.1 | -
3-hydroxyacyl-[acyl-carrier-protein] dehydratase (n-C12:1) | (R)-3-hydroxy-cis-dodec-5-enoyl-[acyl-carrier protein] => H2O + Trans-3-cis-5-dodecenoyl-[acyl-carrier protein] | cytosol | 4.2.1.61 | WP_033171546.1 | -
Enoyl-[acyl-carrier-protein] reductase (NADH) (n-C12:1) | H+ + NADH + Trans-3-cis-5-dodecenoyl-[acyl-carrier protein] => Cis-dodec-5-enoyl-[acyl-carrier protein] (n-C12:1) + NAD+ | cytosol | 1.3.1.9 | WP_074515782.1 | -
3-oxoacyl-[acyl-carrier-protein] synthase (n-C14:1) | Cis-dodec-5-enoyl-[acyl-carrier protein] (n-C12:1) + H+ + Malonyl-[acyl-carrier protein] => 3-oxo-cis-myristol-7-eoyl-[acyl-carrier protein] + Acyl carrier protein + CO2 | cytosol | 2.3.1.41 | WP_033170376.1 or WP_074515504.1 or WP_074515506.1 | -
3-oxoacyl-[acyl-carrier-protein] reductase (n-C14:1) | 3-oxo-cis-myristol-7-eoyl-[acyl-carrier protein] + H+ + NADPH => (R)-3-hydroxy-cis-myristol-7-eoyl-[acyl-carrier protein] + NADP+ | cytosol | 1.1.1.100 | WP_074515780.1 | -
3-hydroxyacyl-[acyl-carrier-protein] dehydratase (n-C14:1) | (R)-3-hydroxy-cis-myristol-7-eoyl-[acyl-carrier protein] => H2O + Trans-3-cis-7-myristoleoyl-[acyl-carrier protein] | cytosol | 4.2.1.61 | WP_033171546.1 | -
Enoyl-[acyl-carrier-protein] reductase (NADH) (n-C14:1) | H+ + NADH + Trans-3-cis-7-myristoleoyl-[acyl-carrier protein] => NAD+ + Cis-tetradec-7-enoyl-[acyl-carrier protein] (n-C14:1) | cytosol | 1.3.1.9 | WP_074515782.1 | -
D-alanine-D-alanine ligase (reversible) | 2 D-Alanine + ATP <=> ADP + D-Alanyl-D-alanine + H+ + Phosphate | cytosol | 6.3.2.4 | WP_074514495.1 | -
UDP-N-acetylmuramoyl-L-alanyl-D-glutamyl-meso-2,6-diaminopimeloyl-D-alanyl-D-alanine synthetase | D-Alanyl-D-alanine + ATP + UDP-N-acetylmuramoyl-L-alanyl-D-gamma-glutamyl-meso-2,6-diaminopimelate => ADP + H+ + Phosphate + UDP-N-acetylmuramoyl-L-alanyl-D-glutamyl-meso-2,6-diaminopimeloyl-D-alanyl-D-alanine | cytosol | 6.3.2.10 | WP_074514488.1 | -
Phospho-N-acetylmuramoyl-pentapeptide-transferase (meso-2,6-diaminopimelate) | Undecaprenyl phosphate + UDP-N-acetylmuramoyl-L-alanyl-D-glutamyl-meso-2,6-diaminopimeloyl-D-alanyl-D-alanine => Undecaprenyl-diphospho-N-acetylmuramoyl-L-alanyl-D-glutamyl-meso-2,6-diaminopimeloyl-D-alanyl-D-alanine + UMP | cytosol | 2.7.8.13 | WP_074514490.1 | -
UDP-N-acetylglucosamine-N-acetylmuramyl-(pentapeptide)pyrophosphoryl-undecaprenol N-acetylglucosamine transferase | UDP-N-acetyl-D-glucosamine + Undecaprenyl-diphospho-N-acetylmuramoyl-L-alanyl-D-glutamyl-meso-2,6-diaminopimeloyl-D-alanyl-D-alanine => H+ + Undecaprenyl-diphospho-N-acetylmuramoyl-(N-acetylglucosamine)-L-ala-D-glu-meso-2,6-diaminopimeloyl-D-ala-D-ala + UDP | cytosol | 2.4.1.227 | WP_074514364.1 or WP_074514492.1 | -
Ethanolamine ammonia-lyase | Ethanolamine => Acetaldehyde + Ammonium | cytosol | 4.3.1.7 | WP_074515858.1 and WP_074515859.1 | -
Fatty-acid-CoA thioesterase (decanoate) | Decanoyl-CoA (n-C10:0CoA) + H2O => CoA + Decanoate (n-C10:0) + H+ | cytosol | 3.1.2.2 | - | -
Fatty-acid-CoA ligase (dodecanoate transport via vectoral Co-A coupling) | ATP [cytosol] + CoA [cytosol] + Dodecanoate (n-C12:0) [periplasm] + H+ [periplasm] => AMP [cytosol] + Dodecanoyl-CoA (n-C12:0CoA) [cytosol] + H+ [cytosol] + Diphosphate [cytosol] | several | - | WP_074515511.1 | -
Fatty-acid-CoA thioesterase (dodecanoate) | Dodecanoyl-CoA (n-C12:0CoA) + H2O => CoA + Dodecanoate (n-C12:0) + H+ | cytosol | 3.1.2.2 | - | -
Fatty-acid-CoA ligase (tetradecanoate transport via vectoral Co-A coupling) | ATP [cytosol] + CoA [cytosol] + H+ [periplasm] + Tetradecanoate (n-C14:0) [periplasm] => AMP [cytosol] + H+ [cytosol] + Diphosphate [cytosol] + Tetradecanoyl-CoA (n-C14:0CoA) [cytosol] | several | - | WP_074515511.1 | -
Fatty-acid-CoA thioesterase (tetradecanoate) | H2O + Tetradecanoyl-CoA (n-C14:0CoA) => CoA + H+ + Tetradecanoate (n-C14:0) | cytosol | 3.1.2.2 | WP_033170535.1 | -
Fatty-acid-CoA ligase (tetradecenoate transport via vectoral Co-A coupling) | ATP [cytosol] + CoA [cytosol] + H+ [periplasm] + Tetradecenoate (n-C14:1) [periplasm] => AMP [cytosol] + H+ [cytosol] + Diphosphate [cytosol] + Tetradecenoyl-CoA (n-C14:1CoA) [cytosol] | several | - | WP_074515511.1 | -
Fatty-acid-CoA thioesterase (tetradecenoate) | H2O + Tetradecenoyl-CoA (n-C14:1CoA) => CoA + H+ + Tetradecenoate (n-C14:1) | cytosol | - | - | -
Fatty-acid-CoA ligase (hexadecanoate transport via vectoral Co-A coupling) | ATP [cytosol] + CoA [cytosol] + H+ [periplasm] + Hexadecanoate (n-C16:0) [periplasm] => AMP [cytosol] + H+ [cytosol] + Palmitoyl-CoA (n-C16:0CoA) [cytosol] + Diphosphate [cytosol] | several | - | WP_074515511.1 | -
Fatty-acid-CoA thioesterase (hexadecanoate) | H2O + Palmitoyl-CoA (n-C16:0CoA) => CoA + H+ + Hexadecanoate (n-C16:0) | cytosol | 3.1.2.22 | WP_033170535.1 | -
Fatty-acid-CoA ligase (hexadecenoate transport via vectoral Co-A coupling) | ATP [cytosol] + CoA [cytosol] + H+ [periplasm] + Hexadecenoate (n-C16:1) [periplasm] => AMP [cytosol] + H+ [cytosol] + Hexadecenoyl-CoA (n-C16:1CoA) [cytosol] + Diphosphate [cytosol] | several | - | WP_074515511.1 | -
Fatty-acid-CoA thioesterase (hexadecenoate) | H2O + Hexadecenoyl-CoA (n-C16:1CoA) => CoA + H+ + Hexadecenoate (n-C16:1) | cytosol | - | WP_033170535.1 | -
Fatty-acid-CoA ligase (octadecanoate transport via vectoral Co-A coupling) | ATP [cytosol] + CoA [cytosol] + H+ [periplasm] + Octadecanoate (n-C18:0) [periplasm] => AMP [cytosol] + H+ [cytosol] + Diphosphate [cytosol] + Stearoyl-CoA (n-C18:0CoA) [cytosol] | several | - | WP_074515511.1 | -
Fatty-acid-CoA ligase (octadecenoate transport via vectoral Co-A coupling) | ATP [cytosol] + CoA [cytosol] + H+ [periplasm] + Octadecenoate (n-C18:1) [periplasm] => AMP [cytosol] + H+ [cytosol] + Octadecenoyl-CoA (n-C18:1CoA) [cytosol] + Diphosphate [cytosol] | several | - | WP_074515511.1 | -
Fatty-acid-CoA thioesterase (octadecenoate) | H2O + Octadecenoyl-CoA (n-C18:1CoA) => CoA + H+ + Octadecenoate (n-C18:1) | cytosol | - | - | -
Fatty-acid-CoA ligase (hexanoate transport via vectoral Co-A coupling) | ATP [cytosol] + CoA [cytosol] + H+ [periplasm] + Hexanoate (n-C6:0) [periplasm] => AMP [cytosol] + H+ [cytosol] + Hexanoyl-CoA (n-C6:0CoA) [cytosol] + Diphosphate [cytosol] | several | - | WP_074515511.1 | -
Fatty-acid-CoA thioesterase (hexanoate) | H2O + Hexanoyl-CoA (n-C6:0CoA) => CoA + H+ + Hexanoate (n-C6:0) | cytosol | - | - | -
Glucosamine-1-phosphate N-acetyltransferase | Acetyl-CoA + D-Glucosamine 1-phosphate => N-Acetyl-D-glucosamine 1-phosphate + CoA + H+ | cytosol | 2.3.1.157 | WP_074513561.1 or WP_074515515.1 | -
UDP-N-acetylglucosamine diphosphorylase | N-Acetyl-D-glucosamine 1-phosphate + H+ + UTP => Diphosphate + UDP-N-acetyl-D-glucosamine | cytosol | 2.7.7.23 | WP_074513561.1 or WP_074515515.1 | -
UDP-N-acetylglucosamine 1-carboxyvinyltransferase | Phosphoenolpyruvate + UDP-N-acetyl-D-glucosamine => Phosphate + UDP-N-acetyl-3-O-(1-carboxyvinyl)-D-glucosamine | cytosol | 2.5.1.7 | WP_074515628.1 | -
UDP-N-acetylenolpyruvoylglucosamine reductase | H+ + NADPH + UDP-N-acetyl-3-O-(1-carboxyvinyl)-D-glucosamine => NADP+ + UDP-N-acetylmuramate | cytosol | 1.3.1.98 | WP_074515229.1 | -
UDP-N-acetylmuramoyl-L-alanine synthetase | L-Alanine + ATP + UDP-N-acetylmuramate => ADP + H+ + Phosphate + UDP-N-acetylmuramoyl-L-alanine | cytosol | 6.3.2.8 | WP_074514493.1 | -
UDP-N-acetylmuramoyl-L-alanyl-D-glutamate synthetase | ATP + D-Glutamate + UDP-N-acetylmuramoyl-L-alanine => ADP + H+ + Phosphate + UDP-N-acetylmuramoyl-L-alanyl-D-glutamate | cytosol | 6.3.2.9 | WP_074514522.1 | -
UDP-N-acetylmuramoyl-L-alanyl-D-glutamyl-meso-2,6-diaminopimelate synthetase | Meso-2,6-Diaminoheptanedioate + ATP + UDP-N-acetylmuramoyl-L-alanyl-D-glutamate => ADP + H+ + Phosphate + UDP-N-acetylmuramoyl-L-alanyl-D-gamma-glutamyl-meso-2,6-diaminopimelate | cytosol | 6.3.2.13 | WP_074514487.1 | -
Alpha-D-glucose cytidylyltransferase | CTP + D-Glucose 1-phosphate + H+ <=> Diphosphate + CDP-glucose | cytosol | 2.7.7.33 | WP_074513893.1 | -
CDP glucose 4 6 dehydratase | CDP-glucose => H2O + CDP-4-dehydro-6-deoxy-D-glucose | cytosol | 4.2.1.45 | - | -
CDP 4 dehydro 6 deoxyglucose reductase | H+ + NADH + CDP-4-dehydro-6-deoxy-D-glucose => H2O + NAD+ + CDP-4-dehydro-3-6-dideoxy-D-glucose | cytosol | - | - | -
CDP abequose synthase | H+ + NADH + CDP-4-dehydro-3-6-dideoxy-D-glucose => NAD+ + CDP-abequose | cytosol | - | - | -
Glucose-1-phosphate thymidylyltransferase | DTTP + D-Glucose 1-phosphate + H+ => DTDPglucose + Diphosphate | cytosol | 2.7.7.24 | WP_074513893.1 or WP_074514165.1 | -
DTDPglucose 4,6-dehydratase | DTDPglucose => DTDP-4-dehydro-6-deoxy-D-glucose + H2O | cytosol | 4.2.1.46 | WP_074513891.1 or WP_074513975.1 or WP_074515579.1 | -
DTDP-4-dehydrorhamnose 3,5-epimerase | DTDP-4-dehydro-6-deoxy-D-glucose => DTDP-4-dehydro-6-deoxy-L-mannose | cytosol | 5.1.3.13 | WP_074513890.1 or WP_074513974.1 | -
DTDP-4-dehydrorhamnose reductase | DTDP-4-dehydro-6-deoxy-L-mannose + H+ + NADPH => DTDP-L-rhamnose + NADP+ | cytosol | 1.1.1.133 | WP_074513749.1 | -
UTP-glucose-1-phosphate uridylyltransferase (irreversible) | D-Glucose 1-phosphate + H+ + UTP => Diphosphate + UDPglucose | cytosol | 2.7.7.9 | WP_074513963.1 | -
UDPglucose 6-dehydrogenase | H2O + 2 NAD+ + UDPglucose => 3 H+ + 2 NADH + UDP-D-glucuronate | cytosol | 1.1.1.22 | WP_074515202.1 | -
Glutamine-fructose-6-phosphate transaminase | D-Fructose 6-phosphate + L-Glutamine => D-Glucosamine 6-phosphate + L-Glutamate | cytosol | 2.6.1.16 | WP_074515932.1 | -
Phosphoglucosamine mutase | D-Glucosamine 1-phosphate <=> D-Glucosamine 6-phosphate | cytosol | 5.4.2.10 | WP_074514792.1 | -
Glutamate racemase | D-Glutamate <=> L-Glutamate | cytosol | 5.1.1.3 | WP_074513736.1 | -
Murein D,D-carboxypeptidase (murein5p3p) (periplasm) | H2O + Two linked disacharide pentapeptide and tripeptide murein units (uncrosslinked, middle of chain) => D-Alanine + Two linked disacharide tetrapeptide and tripeptide murein units (uncrosslinked, middle of chain) | extracellular space | 3.4.16.4 | WP_081342275.1 | -
Murein polymerizing transglycosylase | 2 Undecaprenyl-diphospho-N-acetylmuramoyl-(N-acetylglucosamine)-L-ala-D-glu-meso-2,6-diaminopimeloyl-D-ala-D-ala => 2 H+ + Two linked disacharide pentapeptide murein units (uncrosslinked, middle of chain) + 2 Undecaprenyl diphosphate | extracellular space | - | WP_074514914.1 | -
Murein crosslinking transpeptidase 1A:(A2pm->D-ala) (periplasm) | Two linked disacharide pentapeptide murein units (uncrosslinked, middle of chain) => D-Alanine + Two disacharide linked murein units, pentapeptide crosslinked tetrapeptide (A2pm->D-ala) (middle of chain) | extracellular space | - | WP_074514914.1 | -
Murein D,D-carboxypeptidase (murein5px4p) (periplasm) | H2O + Two disacharide linked murein units, pentapeptide crosslinked tetrapeptide (A2pm->D-ala) (middle of chain) => D-Alanine + Two disacharide linked murein units, tetrapeptide corsslinked tetrapeptide (A2pm->D-ala) (middle of chain) | extracellular space | 3.4.16.4 | WP_081342275.1 | -
Murein crosslinking transpeptidase 1B:(A2pm->A2pm) (periplasm) | Two linked disacharide pentapeptide murein units (uncrosslinked, middle of chain) => D-Alanyl-D-alanine + Two disacharide linked murein units, pentapeptide corsslinked tripeptide (A2pm->A2pm) (middle of chain) | extracellular space | - | WP_074514914.1 | -
Murein D,D-carboxypeptidase (murein5p5p) (periplasm) | H2O + Two linked disacharide pentapeptide murein units (uncrosslinked, middle of chain) => D-Alanine + Two linked disacharide pentapeptide and tetrapeptide murein units (uncrosslinked, middle of chain) | extracellular space | 3.4.16.4 | WP_081342275.1 | -
Murein D,D-carboxypeptidase (murein5p4p) (periplasm) | H2O + Two linked disacharide pentapeptide and tetrapeptide murein units (uncrosslinked, middle of chain) => D-Alanine + Two linked disacharide tetrapeptide murein units (uncrosslinked, middle of chain) | extracellular space | 3.4.16.4 | WP_081342275.1 | -
Murein polymerizing transglycosylase 2 (three linked units) | Two linked disacharide pentapeptide murein units (uncrosslinked, middle of chain) + Undecaprenyl-diphospho-N-acetylmuramoyl-(N-acetylglucosamine)-L-ala-D-glu-meso-2,6-diaminopimeloyl-D-ala-D-ala => H+ + Three linked disacharide pentapeptide murein units (uncrosslinked, middle of chain) + Undecaprenyl diphosphate | extracellular space | - | WP_074514914.1 | -
Murein crosslinking transpeptidase 1A:(A2pm->D-ala) (periplasm) | Three linked disacharide pentapeptide murein units (uncrosslinked, middle of chain) => 2 D-Alanine + Three disacharide linked murein units (pentapeptide crosslinked tetrapeptide (A2pm->D-ala) tetrapeptide corsslinked tetrapeptide (A2pm->D-ala)) (middle of chain) | extracellular space | - | WP_074514914.1 | -
Murein D,D-carboxypeptidase (murein5px4px4p) (periplasm) | H2O + Three disacharide linked murein units (pentapeptide crosslinked tetrapeptide (A2pm->D-ala) tetrapeptide corsslinked tetrapeptide (A2pm->D-ala)) (middle of chain) => D-Alanine + Three disacharide linked murein units (tetrapeptide crosslinked tetrapeptide (A2pm->D-ala) & tetrapeptide corsslinked tetrapeptide (A2pm->D-ala)) (middle of chain) | extracellular space | 3.4.16.4 | WP_081342275.1 | -
Undecaprenyl-diphosphatase (periplasm) | H2O + Undecaprenyl diphosphate => H+ + Phosphate + Undecaprenyl phosphate | extracellular space | - | WP_074513554.1 | -
O-antigen Acetyl-Transferase | Acetyl-CoA + Undecaprenyl diphosphate galactose-rhamnose-mannose-abequose => CoA + Undecaprenyl diphosphate galactose-rhamnose-mannose-abequose-acetyl | cytosol | - | - | -
Undecaprenyl-diphosphatase | H2O + Undecaprenyl diphosphate => H+ + Phosphate + Undecaprenyl phosphate | cytosol | - | WP_074513554.1 or WP_074514620.1 | -
Undecaprenyl phosphate 4-amino-4-deoxy L-arabinose synthase | Undecaprenyl phosphate + Uridine 5''-diphospho-{beta}-4-deoxy-4-amino-L-arabinose => Undecaprenyl phosphate-4-amino-4-deoxy-L-arabinose + UDP | cytosol | - | - | -
GDP-mannose phyrophosphatase | GDP-D-mannose + H2O => GMP + 2 H+ + D-Mannose 1-phosphate | cytosol | 3.6.1.21 | - | -
Mannose-1-phosphate guanylyltransferase (GDP) | GDP + H+ + D-Mannose 1-phosphate => GDP-D-mannose + Phosphate | cytosol | 2.7.7.22 | WP_074513956.1 | -